AGORA2 Campylobacter jejuni subsp jejuni 51037: N-glycan degradation
Organism: Campylobacter jejuni subsp jejuni 51037
4 reactions and 4 genes.

1. 1-beta-Aspartyl-N-acetyl-D-glucosaminylamine L-asparaginohydrolase (AAGAAH)
   N4-(Acetyl-Beta-D-Glucosaminyl)Asparagine + H2O <-> N-acetyl-D-glucosamine + L-asparagine  (cytosol)
   Genes: WP_002859314.1

2. CMP-N-acetylneuraminate:alpha-N-acetylneuraminyl-2,3-beta-D-galactoside alpha-2,8-N-acetylneuraminyltransferase (ANANBGANANT)
   CMP-N-acetyl-beta-neuraminate(2-) + alpha-N-acetylneuraminosyl-(2->3)-beta-D-galactosyl-(1->4)-beta-D-glucosylceramide(1-) <-> CMP + GD3 + H+  (cytosol)
   Genes: CJE28_RS06010

3. CMP-N-acetylneuraminate:alpha-N-acetylneuraminyl-2,3-beta-D-galactoside alpha-2,8-N-acetylneuraminyltransferase (ANANGAANT)
   alpha-N-Acetylneuraminyl-2,3-beta-D-galactosyl-R + CMP-N-acetyl-beta-neuraminate(2-) <-> alpha-N-Acetylneuraminyl-2,8-alpha-N-acetylneuraminyl-2,3-beta-D- galactosyl-R + CMP + H+  (cytosol)
   Genes: CJE28_RS06010

4. UDP-alpha-D-galactose:D-galactosyl-(1->4)-beta-D-glucosyl-R 3-beta-galactosyltransferase (GALGGT)
   D-Galactosyl-1,4-beta-D-glucosyl-R + UDP-D-galactose(2-) <-> D-Galactosyl-1,3-beta-D-galactosyl-1,4-beta-D-glucosyl-R + H+ + UDP  (cytosol)
   Genes: WP_002914576.1 or CJE28_RS02475